FUCDEGRA-NP in an organism or community that the file does not name
Subsystem of output (mishakula-group/BioEMMA_article), a genome-scale metabolic model of an organism or community that the file does not name. It holds 4 reactions and 4 genes.

1. 1,2-Ethanediol:NAD+ oxidoreductase (rxn01305_c0), EC 1.1.1.77
   NAD + 1,2-Ethanediol ⇌ H+ + NADH + Glycolaldehyde  (cytosol)
   Genes: BJKHBEAE_00851 or BJKHBEAE_01254 or BJKHBEAE_01515 or BJKHBEAE_02963
   KEGG R01781; MetaNetX MNXR107167

2. Propane-1,2-diol:NAD+ oxidoreductase (rxn01615_c0), EC 1.1.1.77
   NAD + 1,2-Propanediol ⇌ H+ + NADH + L-Lactaldehyde  (cytosol)
   Genes: BJKHBEAE_00851 or BJKHBEAE_01254 or BJKHBEAE_01515 or BJKHBEAE_02963
   KEGG R02257; MetaNetX MNXR107413

3. (S)-Propane-1,2-diol:NAD+ oxidoreductase (rxn15317_c0), EC 1.1.1.77
   NAD + (2S)-propane-1,2-diol ⇌ H+ + NADH + L-Lactaldehyde  (cytosol)
   Genes: BJKHBEAE_00851 or BJKHBEAE_01254 or BJKHBEAE_01515 or BJKHBEAE_02963

4. (R)-Propane-1,2-diol:NAD+ oxidoreductase (rxn02209_c0), EC 1.1.1.77
   NAD + (R)-1,2-Propanediol ⇌ H+ + NADH + D-Lactaldehyde  (cytosol)
   Genes: BJKHBEAE_00851 or BJKHBEAE_01254 or BJKHBEAE_01515 or BJKHBEAE_02963
   KEGG R03080; MetaNetX MNXR95713